AGORA2 Salmonella enterica subsp enterica serovar Newport str CVM 35185: Sulfur metabolism
Organism: Salmonella enterica subsp enterica serovar Newport str CVM 35185
12 reactions and 20 genes.

- S-Alkyl-L-cysteine S-oxide ⇌ 2-aminoacrylic acid + Alkyl sulfenate in the cytosol. S-Alkyl-L-cysteine S-oxide alkyl-sulfenate-lyase, encoded by SEEN185_RS29430 or WP_000130262.1.
- Menaquinol 8 + Phosphoadenosine phosphosulfate → 2 proton + Menaquinone 8 + adenosine 3,5-bismonophosphate(4-) + Sulfite in the cytosol. Adenosine phosphosulfate reductase (Menaquinol) (EC 1.8.4.8), encoded by 789642.3.2193_12.peg.
- alpha-D-Glucosyl-1,6-alpha-D-glucosyl-1,6-alpha-D-glucosyl-1,3-1-O- alkyl-2-O-acylglycerol + Phosphoadenosine phosphosulfate ⇌ 6-Sulfo-alpha-D-glucosyl-1,6-alpha-D-glucosyl-1,6-alpha-D-glucosyl- 1,3-1-O-alkyl-2-O-acylglycerol + proton + adenosine 3,5-bismonophosphate(4-) in the cytosol. 3-Phosphoadenylylsulfate:triglucosyl-1-O-alkyl-2-O-acylglycerol 6-sulfotransferase, encoded by WP_000899639.1 or WP_000460259.1.
- 5 proton + 3 Nicotinamide adenine dinucleotide phosphate - reduced + Sulfite → 3 Water + Hydrogen sulfide + 3 Nicotinamide adenine dinucleotide phosphate in the cytosol. sulfite reductase (NADPH2) (EC 1.8.1.2), encoded by 789642.3.2191_15.peg or 789642.3.2192_14.peg.
- hydrogen cyanide + thiosulfate(2-) ⇌ proton + Sulfite + thiocyanate in the cytosol. Thiosulfate Sulfurtransferase (EC 2.8.1.1), encoded by SEEN185_RS35275.
- 2 Aryl thiol + Hydroperoxide ⇌ Water + alcohol + Oxidized thiol-containing reductant (R-S-S-R) in the cytosol. thiol-containing-reductant:hydroperoxide oxidoreductase, encoded by WP_001068686.1 or WP_000152297.1.
- Acetoacetate + Coenzyme M + Nicotinamide adenine dinucleotide phosphate ⇌ Carbon dioxide + Nicotinamide adenine dinucleotide phosphate - reduced + 2-(2-Oxopropylthio)ethanesulfonate in the cytosol. 2-mercaptoethanesulfonate,acetoacetate:NADP+ oxidoreductase, encoded by WP_000537394.1.
- Water + S-Methyl-3-phospho-1-thio-D-glycerate ⇌ proton + S-Methyl-1-thio-D-glycerate + hydrogenphosphate in the cytosol. S-Methyl-3-phospho-1-thio-D-glycerate phosphohydrolase, encoded by SEEN185_RS35475 or WP_000359649.1.
- hydrogenphosphate + Sulfoacetaldehyde → Acetyl phosphate + proton + Sulfite in the cytosol. Sulfoacetaldehyde acetyltransferase (EC 2.3.3.15), encoded by SEEN185_RS40700 or WP_000132744.1.
- ATP + GTP + Water + sulfate → 5-adenylyl sulfate(2-) + GDP + hydrogenphosphate + Diphosphate in the cytosol. Sulfate adenyltransferase (EC 2.7.7.4), encoded by (WP_000372381.1 or SEEN185_RS34180) and SEEN185_RS34185.
- Water + Phosphoadenosine phosphosulfate + Reduced thioredoxin → AMP + 2 proton + hydrogenphosphate + Sulfite + Oxidized thioredoxin in the cytosol. AMP,sulfite:thioredoxin-disulfide oxidoreductase(adenosine-5-phosphosulfate-forming) (EC 1.8.4.10), encoded by unknown gene and SEEN185_RS34125.
- proton + Nicotinamide adenine dinucleotide phosphate - reduced + Oxidized thioredoxin ⇌ Nicotinamide adenine dinucleotide phosphate + Reduced thioredoxin in the cytosol. Thioredoxin reductase (EC 1.8.1.9), encoded by SEEN185_RS32745.

Genes: SEEN185_RS29430, WP_000130262.1, 789642.3.2193_12.peg, WP_001068686.1, WP_000152297.1, WP_000537394.1, SEEN185_RS35475, WP_000359649.1, SEEN185_RS34125, SEEN185_RS40700, WP_000132744.1, WP_000372381.1, SEEN185_RS34180, SEEN185_RS34185, 789642.3.2191_15.peg, 789642.3.2192_14.peg, WP_000899639.1, WP_000460259.1, SEEN185_RS35275, SEEN185_RS32745